Shewanella_pealeana_ATCC_700345_SEED_model (yw595/SEED): Pterin biosynthesis
Organism: Shewanella pealeana ATCC 700345
8 reactions and 4 genes.

1. GTP 7,8-8,9-dihydrolase, EC 3.5.4.16
   H2O + GTP → Formamidopyrimidine nucleoside triphosphate  (cytosol)
   Genes: peg.4002

2. Formamidopyrimidine nucleoside triphosphate 7,8-8,9-dihydrolase, EC 3.5.4.16
   H2O + Formamidopyrimidine nucleoside triphosphate ⇌ Formate + H+ + 2,5-Diaminopyrimidine nucleoside triphosphate  (cytosol)
   Genes: peg.4002

3. GTP 7,8-8,9-dihydrolase, EC 3.5.4.16
   2,5-Diaminopyrimidine nucleoside triphosphate ⇌ 2,5-Diamino-6-(5'-triphosphoryl-3',4'-trihydroxy-2'-oxopentyl)- amino-4-oxopyrimidine  (cytosol)
   Genes: peg.4002

4. 2-Amino-4-hydroxy-6-(erythro-1,2,3-trihydroxypropyl), EC 3.5.4.16
   2,5-Diamino-6-(5'-triphosphoryl-3',4'-trihydroxy-2'-oxopentyl)- amino-4-oxopyrimidine → H2O + 7,8-Dihydroneopterin 3'-triphosphate  (cytosol)
   Genes: peg.4002

5. NADH:6,7-dihydropteridine oxidoreductase, EC 1.5.1.34
   NADH + H+ + Dihydrobiopterin ⇌ NAD + Tetrahydrobiopterin  (cytosol)
   Genes: peg.2621

6. NADPH:6,7-dihydropteridine oxidoreductase, EC 1.5.1.34
   NADPH + H+ + Dihydrobiopterin ⇌ NADP + Tetrahydrobiopterin  (cytosol)
   Genes: peg.2621

7. L-phenylalanine,tetrahydrobiopterin:oxygen, EC 1.14.16.1
   O2 + L-Phenylalanine + Tetrahydrobiopterin → L-Tyrosine + 4a-Hydroxytetrahydrobiopterin  (cytosol)
   Genes: peg.1502

8. 4a-hydroxytetrahydrobiopterin hydro-lyase, EC 4.2.1.96
   4a-Hydroxytetrahydrobiopterin ⇌ H2O + Dihydrobiopterin  (cytosol)
   Genes: peg.1503

Genes: peg.4002, peg.2621, peg.1503, peg.1502